# One carbon pool by folate - Polynucleobacter sp. SHI8
KEGG pathway poln00670
Organism: Polynucleobacter sp. SHI8 (Prokaryotes > Bacteria > Betaproteobacteria > Polynucleobacter)
Derived from the reference map by orthology, which does not show that the pathway is active here.
Only part of this genome's gene assignments is listed here.
Class: Metabolism > Metabolism of cofactors and vitamins

C1-unit interconversion, prokaryotes (module M00140, complete in this genome):
Step 1: Tetrahydrofolate <=> 5,10-Methylenetetrahydrofolate. 5,10-Methylenetetrahydrofolate + Glycine + H2O <=> Tetrahydrofolate + L-Serine (R00945, EC 2.1.2.1). Catalysed by glycine hydroxymethyltransferase: glyA1 (PSHI8_03330).
Step 2: 5,10-Methylenetetrahydrofolate <=> 5,10-Methenyltetrahydrofolate. 5,10-Methylenetetrahydrofolate + NADP+ <=> 5,10-Methenyltetrahydrofolate + NADPH (R01220, EC 1.5.1.5). Catalysed by methylenetetrahydrofolate dehydrogenase (NADP+) / methenyltetrahydrofolate cyclohydrolase: folD (PSHI8_10190).
Step 3: 5,10-Methenyltetrahydrofolate <=> 10-Formyltetrahydrofolate. 5,10-Methenyltetrahydrofolate + H2O <=> 10-Formyltetrahydrofolate + H+ (R01655, EC 3.5.4.9). Catalysed by methylenetetrahydrofolate dehydrogenase (NADP+) / methenyltetrahydrofolate cyclohydrolase: folD.
Step 4: 10-Formyltetrahydrofolate <=> Tetrahydrofolate. Tetrahydrofolate + Formate + ATP <=> ADP + Orthophosphate + 10-Formyltetrahydrofolate (R00943, EC 6.3.4.3). Catalysed by formate--tetrahydrofolate ligase: fhs (PSHI8_11360).

Methionine degradation (module M00035, partly present):
Step 1: L-Methionine => S-Adenosyl-L-methionine. Orthophosphate + Diphosphate + S-Adenosyl-L-methionine <=> ATP + L-Methionine + H2O (R00177, EC 2.5.1.6). Catalysed by S-adenosylmethionine synthetase: metK (PSHI8_22990).
Step 2: S-Adenosyl-L-methionine => S-Adenosyl-L-homocysteine. S-Adenosyl-L-methionine + DNA cytosine <=> S-Adenosyl-L-homocysteine + 5-Methylcytosine in DNA (R04858, EC 2.1.1.37). Catalysed by DNA (cytosine-5)-methyltransferase 1: PSHI8_12180.
Step 3: S-Adenosyl-L-homocysteine => L-Homocysteine. S-Adenosyl-L-homocysteine + H2O <=> Adenosine + L-Homocysteine (R00192, EC 3.13.2.1). Catalysed by adenosylhomocysteinase: acyH (PSHI8_22980).
Step 4: L-Serine + L-Homocysteine => L-Cystathionine. Reaction R01290.

Further reactions:
* 5-Methyltetrahydrofolate <=> Tetrahydrofolate. 5-Methyltetrahydrofolate + L-Homocysteine <=> Tetrahydrofolate + L-Methionine (R00946, EC 2.1.1.13). Catalysed by 5-methyltetrahydrofolate--homocysteine methyltransferase: metH1 (PSHI8_22780), metH2 (PSHI8_22790).
* Tetrahydrofolate <=> 5,10-Methylenetetrahydrofolate. [Protein]-S8-aminomethyldihydrolipoyllysine + Tetrahydrofolate <=> Dihydrolipoylprotein + 5,10-Methylenetetrahydrofolate + Ammonia (R04125, EC 2.1.2.10). Catalysed by glycine cleavage system T protein (aminomethyltransferase): gcvT (PSHI8_00300).
* 5,10-Methylenetetrahydrofolate <=> Dihydrofolate. dUMP + 5,10-Methylenetetrahydrofolate <=> Dihydrofolate + dTMP (R02101, EC 2.1.1.45). Catalysed by thymidylate synthase: thyA (PSHI8_14640).
* Dihydrofolate <=> Tetrahydrofolate. Tetrahydrofolate + NAD+ <=> Dihydrofolate + NADH + H+ (R00936, EC 1.5.1.3). Catalysed by dihydrofolate reductase: folA (PSHI8_14650).
* Dihydrofolate <=> Tetrahydrofolate. Tetrahydrofolate + NADP+ <=> Dihydrofolate + NADPH + H+ (R00939, EC 1.5.1.3). Catalysed by dihydrofolate reductase: folA.
* 5,10-Methylenetetrahydrofolate => 5-Methyltetrahydrofolate. 5-Methyltetrahydrofolate + NAD+ <=> 5,10-Methylenetetrahydrofolate + NADH + H+ (R07168, EC 1.5.1.54). Catalysed by methylenetetrahydrofolate reductase (NADH): metF (PSHI8_22970).
* 5,10-Methenyltetrahydrofolate => Folinic acid. Folinic acid <=> 5,10-Methenyltetrahydrofolate + H2O (R02300, EC 2.1.2.10). Catalysed by glycine cleavage system T protein (aminomethyltransferase): gcvT.
* 5,10-Methenyltetrahydrofolate => Tetrahydrofolate. 5'-Phosphoribosylglycinamide + 5,10-Methenyltetrahydrofolate + H2O <=> 5'-Phosphoribosyl-N-formylglycinamide + Tetrahydrofolate (R04326, EC 2.1.2.2). Catalysed by phosphoribosylglycinamide formyltransferase 1: purN (PSHI8_20060).
* 10-Formyltetrahydrofolate => Tetrahydrofolate. 10-Formyltetrahydrofolate + H2O <=> Formate + Tetrahydrofolate (R00944, EC 3.5.1.10). Catalysed by formyltetrahydrofolate deformylase: purU (PSHI8_12970).
* 10-Formyltetrahydrofolate <=> Tetrahydrofolate. 10-Formyltetrahydrofolate + 5'-Phosphoribosylglycinamide <=> Tetrahydrofolate + 5'-Phosphoribosyl-N-formylglycinamide (R04325, EC 2.1.2.2). Catalysed by phosphoribosylglycinamide formyltransferase 1: purN.
* 10-Formyltetrahydrofolate <=> Tetrahydrofolate. 10-Formyltetrahydrofolate + 1-(5'-Phosphoribosyl)-5-amino-4-imidazolecarboxamide <=> Tetrahydrofolate + 1-(5'-Phosphoribosyl)-5-formamido-4-imidazolecarboxamide (R04560, EC 2.1.2.3). Catalysed by phosphoribosylaminoimidazolecarboxamide formyltransferase / IMP cyclohydrolase: purH (PSHI8_21700).
* Folate => Tetrahydrofolate. Tetrahydrofolate + 2 NAD+ <=> Folate + 2 NADH + 2 H+ (R00937, EC 1.5.1.3). Catalysed by dihydrofolate reductase: folA.
* Folate => Tetrahydrofolate. Tetrahydrofolate + 2 NADP+ <=> Folate + 2 NADPH + 2 H+ (R00940, EC 1.5.1.3). Catalysed by dihydrofolate reductase: folA.
* Folate <=> Dihydrofolate. Dihydrofolate + NAD+ <=> Folate + NADH + H+ (R02235, EC 1.5.1.3). Catalysed by dihydrofolate reductase: folA.
* Folate <=> Dihydrofolate. Dihydrofolate + NADP+ <=> Folate + NADPH + H+ (R02236, EC 1.5.1.3). Catalysed by dihydrofolate reductase: folA.

Other genes on the map:
* gcvP (PSHI8_00280): glycine cleavage system P protein (glycine dehydrogenase) [K00281; EC 1.4.4.2]
* gcvH (PSHI8_00290): glycine cleavage system H protein [K02437]

Modules complete in this genome:
* C1-unit interconversion, prokaryotes (M00140)
